Pathway: Carbon metabolism - Bacteroidetes bacterium
KEGG pathway bbau01200
Organism: Bacteroidetes bacterium (Prokaryotes > Bacteria > Bacteroidota > unclassified Bacteroidetes)
Derived from the reference map by orthology, which does not show that the pathway is active here.
Class: Pathway map

Carbon metabolism is the most basic aspect of life. This map presents an overall view of central carbon metabolism, where the number of carbons is shown for each compound denoted by a circle, excluding a cofactor (CoA, CoM, THF, or THMPT) that is replaced by an asterisk. The map contains carbon utilization pathways of glycolysis (map00010), pentose phosphate pathway (map00030), and citrate cycle (map00020), and six known carbon fixation pathways (map00710 and map00720) as well as some pathways of methane metabolism (map00680). The six carbon fixation pathways are: (1) reductive pentose phosphate cycle (Calvin cycle) in plants and cyanobacteria that perform oxygenic photosynthesis, (2) reductive citrate cycle in photosynthetic green sulfur bacteria and some chemolithoautotrophs, (3) 3-hydroxypropionate bi-cycle in photosynthetic green nonsulfur bacteria, two variants of 4-hydroxybutyrate pathways in Crenarchaeota called (4) hydroxypropionate-hydroxybutyrate cycle and (5) dicarboxylate-hydroxybutyrate cycle, and (6) reductive acetyl-CoA pathway in methanogenic bacteria.

## Citrate cycle (TCA cycle, Krebs cycle) (module M00009, complete in this genome)
1) Acetyl-CoA + Oxaloacetate <=> Citrate. Citrate + CoA <=> Acetyl-CoA + H2O + Oxaloacetate (R00351, EC 2.3.3.1). Catalysed by citrate synthase: AEM51_11975.
2) Citrate => Isocitrate. Citrate <=> cis-Aconitate + H2O (R01325, EC 4.2.1.3). Catalysed by aconitate hydratase: AEM51_11885. Then: Isocitrate <=> cis-Aconitate + H2O (R01900, EC 4.2.1.3). Catalysed by aconitate hydratase: AEM51_11885. Alternatively: Citrate <=> Isocitrate (R01324, EC 4.2.1.3). Catalysed by aconitate hydratase: AEM51_11885.
3) Isocitrate => 2-Oxoglutarate. Isocitrate + NADP+ <=> Oxalosuccinate + NADPH + H+ (R01899, EC 1.1.1.42). Catalysed by isocitrate dehydrogenase: AEM51_02450, AEM51_04920, AEM51_13635. Then: Oxalosuccinate <=> 2-Oxoglutarate + CO2 (R00268, EC 1.1.1.42). Catalysed by isocitrate dehydrogenase: AEM51_02450, AEM51_04920, AEM51_13635. Alternatively: Isocitrate + NADP+ <=> 2-Oxoglutarate + CO2 + NADPH + H+ (R00267, EC 1.1.1.42). Catalysed by isocitrate dehydrogenase: AEM51_02450, AEM51_04920, AEM51_13635.
4) 2-Oxoglutarate + Enzyme N6-(lipoyl)lysine => [Dihydrolipoyllysine-residue succinyltransferase] S-succinyldihydrolipoyllysine. 2-Oxoglutarate + Thiamin diphosphate <=> 3-Carboxy-1-hydroxypropyl-ThPP + CO2 (R00621, EC 1.2.4.2). Catalysed by 2-oxoglutarate dehydrogenase E1 component: AEM51_00935. Then: 3-Carboxy-1-hydroxypropyl-ThPP + Enzyme N6-(lipoyl)lysine <=> [Dihydrolipoyllysine-residue succinyltransferase] S-succinyldihydrolipoyllysine + Thiamin diphosphate (R03316, EC 1.2.4.2). Catalysed by 2-oxoglutarate dehydrogenase E1 component: AEM51_00935. Alternatively: 2-Oxoglutarate + Enzyme N6-(lipoyl)lysine <=> [Dihydrolipoyllysine-residue succinyltransferase] S-succinyldihydrolipoyllysine + CO2 (R01700, EC 1.2.4.2). Catalysed by 2-oxoglutarate dehydrogenase E1 component: AEM51_00935.
5) [Dihydrolipoyllysine-residue succinyltransferase] S-succinyldihydrolipoyllysine => Succinyl-CoA + Enzyme N6-(dihydrolipoyl)lysine. Succinyl-CoA + Enzyme N6-(dihydrolipoyl)lysine <=> CoA + [Dihydrolipoyllysine-residue succinyltransferase] S-succinyldihydrolipoyllysine (R02570, EC 2.3.1.61). Catalysed by 2-oxoglutarate dehydrogenase E2 component (dihydrolipoamide succinyltransferase): AEM51_04410, AEM51_12480.
6) Enzyme N6-(dihydrolipoyl)lysine => Enzyme N6-(lipoyl)lysine. Enzyme N6-(dihydrolipoyl)lysine + NAD+ <=> Enzyme N6-(lipoyl)lysine + NADH + H+ (R07618, EC 1.8.1.4). Catalysed by dihydrolipoyl dehydrogenase: AEM51_10635, AEM51_11925.
* Alternative to steps 4-5: 2-Oxoglutarate <=> Succinyl-CoA. 2 Reduced ferredoxin + Succinyl-CoA + CO2 + 2 H+ <=> 2 Oxidized ferredoxin + 2-Oxoglutarate + CoA (R01197, EC 1.2.7.11, 1.2.7.3). Catalysed by 2-oxoglutarate/2-oxoacid ferredoxin oxidoreductase subunit alpha: AEM51_01565; 2-oxoglutarate/2-oxoacid ferredoxin oxidoreductase subunit beta: AEM51_01560.
7) Succinyl-CoA <=> Succinate. ATP + Succinate + CoA <=> ADP + Orthophosphate + Succinyl-CoA (R00405, EC 6.2.1.5). Catalysed by succinyl-CoA synthetase alpha subunit: AEM51_01185; succinyl-CoA synthetase beta subunit: sucC (AEM51_08980).
8) Succinate <=> Fumarate. Quinone + Succinate <=> Hydroquinone + Fumarate (R02164, EC 1.3.5.1). Catalysed by succinate dehydrogenase flavoprotein subunit: sdhA (AEM51_05830); succinate dehydrogenase iron-sulfur subunit: AEM51_05825; succinate dehydrogenase cytochrome b subunit: AEM51_05835.
9) Fumarate <=> (S)-Malate. (S)-Malate <=> Fumarate + H2O (R01082, EC 4.2.1.2). Catalysed by fumarate hydratase, class II: fumC (AEM51_11205).
10) (S)-Malate <=> Oxaloacetate. (S)-Malate + NAD+ <=> Oxaloacetate + NADH + H+ (R00342, EC 1.1.1.37). Catalysed by malate dehydrogenase: AEM51_02085.

## Glycolysis, core module involving three-carbon compounds (module M00002, complete in this genome)
1) Glycerone phosphate <=> D-Glyceraldehyde 3-phosphate. D-Glyceraldehyde 3-phosphate <=> Glycerone phosphate (R01015, EC 5.3.1.1). Catalysed by triosephosphate isomerase (TIM): AEM51_02055.
2) D-Glyceraldehyde 3-phosphate <=> 3-Phospho-D-glyceroyl phosphate. D-Glyceraldehyde 3-phosphate + Orthophosphate + NAD+ <=> 3-Phospho-D-glyceroyl phosphate + NADH + H+ (R01061, EC 1.2.1.12). Catalysed by glyceraldehyde 3-phosphate dehydrogenase (phosphorylating): AEM51_13650.
3) 3-Phospho-D-glyceroyl phosphate <=> 3-Phospho-D-glycerate. ATP + 3-Phospho-D-glycerate <=> ADP + 3-Phospho-D-glyceroyl phosphate (R01512, EC 2.7.2.3). Catalysed by phosphoglycerate kinase: pgk (AEM51_13290).
4) 3-Phospho-D-glycerate <=> 2-Phospho-D-glycerate. 2-Phospho-D-glycerate <=> 3-Phospho-D-glycerate (R01518, EC 5.4.2.12). Catalysed by 2,3-bisphosphoglycerate-independent phosphoglycerate mutase: AEM51_11730.
5) 2-Phospho-D-glycerate <=> Phosphoenolpyruvate. 2-Phospho-D-glycerate <=> Phosphoenolpyruvate + H2O (R00658, EC 4.2.1.11). Catalysed by enolase 1/2/3: eno (AEM51_09645).
6) Phosphoenolpyruvate => Pyruvate. ATP + Pyruvate <=> ADP + Phosphoenolpyruvate (R00200, EC 2.7.1.40). Catalysed by pyruvate kinase: AEM51_12980.

## Pentose phosphate pathway, non-oxidative phase, fructose-6P => ribose-5P (module M00007, complete in this genome)
1) D-Fructose 6-phosphate + D-Glyceraldehyde 3-phosphate <=> D-Erythrose 4-phosphate + D-Xylulose 5-phosphate (R01067, EC 2.2.1.1). Catalysed by transketolase: AEM51_02530, AEM51_02540.
2) D-Erythrose 4-phosphate + D-Fructose 6-phosphate <=> Sedoheptulose 7-phosphate + D-Glyceraldehyde 3-phosphate. Sedoheptulose 7-phosphate + D-Glyceraldehyde 3-phosphate <=> D-Erythrose 4-phosphate + D-Fructose 6-phosphate (R08575, EC 2.2.1.2). Catalysed by transaldolase: AEM51_11345.
3) Sedoheptulose 7-phosphate + D-Glyceraldehyde 3-phosphate <=> D-Ribose 5-phosphate + D-Xylulose 5-phosphate (R01641, EC 2.2.1.1). Catalysed by transketolase: AEM51_02530, AEM51_02540.
4) D-Xylulose 5-phosphate <=> D-Ribulose 5-phosphate. D-Ribulose 5-phosphate <=> D-Xylulose 5-phosphate (R01529, EC 5.1.3.1). Catalysed by ribulose-phosphate 3-epimerase: AEM51_10900.
5) D-Ribulose 5-phosphate <=> D-Ribose 5-phosphate. D-Ribose 5-phosphate <=> D-Ribulose 5-phosphate (R01056, EC 5.3.1.6). Catalysed by ribose 5-phosphate isomerase B: AEM51_12990.

## Glycine cleavage system (module M00621, complete in this genome)
1) Glycine + Lipoylprotein <=> [Protein]-S8-aminomethyldihydrolipoyllysine + CO2 (R03425, EC 1.4.4.2). Catalysed by glycine cleavage system P protein (glycine dehydrogenase): AEM51_03970.
2) [Protein]-S8-aminomethyldihydrolipoyllysine + Tetrahydrofolate <=> Dihydrolipoylprotein + 5,10-Methylenetetrahydrofolate + Ammonia (R04125, EC 2.1.2.10). Catalysed by glycine cleavage system T protein (aminomethyltransferase): AEM51_02645.
3) Dihydrolipoylprotein => Lipoylprotein. Dihydrolipoylprotein + NAD+ <=> Lipoylprotein + NADH + H+ (R03815, EC 1.8.1.4). Catalysed by dihydrolipoyl dehydrogenase: AEM51_10635, AEM51_11925.
4) From the substrate of step 2: Glycine + Tetrahydrofolate => Ammonia + 5,10-Methylenetetrahydrofolate. Glycine + Tetrahydrofolate + NAD+ <=> 5,10-Methylenetetrahydrofolate + Ammonia + CO2 + NADH + H+ (R01221, EC 1.4.1.27). Catalysed by glycine cleavage system P protein (glycine dehydrogenase): AEM51_03970; dihydrolipoyl dehydrogenase: AEM51_10635, AEM51_11925; glycine cleavage system T protein (aminomethyltransferase): AEM51_02645; glycine cleavage system H protein: AEM51_13375.

## Reductive pentose phosphate cycle (Calvin cycle) (module M00165, partly present)
1) CO2 + D-Ribulose 1,5-bisphosphate => 3-Phospho-D-glycerate. Reaction R00024. No gene is listed for this step.
2) 3-Phospho-D-glycerate <=> 3-Phospho-D-glyceroyl phosphate. Reaction R01512 (pgk), as in step 3 of module M00002.
3) 3-Phospho-D-glyceroyl phosphate <=> D-Glyceraldehyde 3-phosphate. Reaction R01061 (AEM51_13650), as in step 2 of module M00002.
4) D-Glyceraldehyde 3-phosphate <=> Glycerone phosphate. Reaction R01015 (AEM51_02055), as in step 1 of module M00002.
5) D-Glyceraldehyde 3-phosphate + Glycerone phosphate <=> D-Fructose 1,6-bisphosphate. D-Fructose 1,6-bisphosphate <=> Glycerone phosphate + D-Glyceraldehyde 3-phosphate (R01068, EC 4.1.2.13). Catalysed by fructose-bisphosphate aldolase, class I: AEM51_00715.
6) D-Fructose 1,6-bisphosphate => D-Fructose 6-phosphate. D-Fructose 1,6-bisphosphate + H2O <=> D-Fructose 6-phosphate + Orthophosphate (R00762, EC 3.1.3.11). Catalysed by fructose-1,6-bisphosphatase I: AEM51_03275.
7) D-Fructose 6-phosphate + D-Glyceraldehyde 3-phosphate <=> D-Erythrose 4-phosphate + D-Xylulose 5-phosphate. Reaction R01067 (AEM51_02530, AEM51_02540), as in step 1 of module M00007.
8) D-Erythrose 4-phosphate + Glycerone phosphate => Sedoheptulose 1,7-bisphosphate. Sedoheptulose 1,7-bisphosphate <=> Glycerone phosphate + D-Erythrose 4-phosphate (R01829, EC 4.1.2.13). Catalysed by fructose-bisphosphate aldolase, class I: AEM51_00715.
9) From the product of step 7: D-Erythrose 4-phosphate + D-Fructose 6-phosphate <=> Sedoheptulose 7-phosphate + D-Glyceraldehyde 3-phosphate. Reaction R08575 (AEM51_11345), as in step 2 of module M00007.
10) From the product of step 8: Sedoheptulose 1,7-bisphosphate => Sedoheptulose 7-phosphate. Reaction R01845. No gene is listed for this step.
11) Sedoheptulose 7-phosphate + D-Glyceraldehyde 3-phosphate <=> D-Ribose 5-phosphate + D-Xylulose 5-phosphate. Reaction R01641 (AEM51_02530, AEM51_02540), as in step 3 of module M00007.
12) D-Ribose 5-phosphate <=> D-Ribulose 5-phosphate. Reaction R01056 (AEM51_12990), as in step 5 of module M00007.
13) From the product of step 11: D-Xylulose 5-phosphate <=> D-Ribulose 5-phosphate. Reaction R01529 (AEM51_10900), as in step 4 of module M00007.
14) D-Ribulose 5-phosphate => D-Ribulose 1,5-bisphosphate. Reaction R01523. No gene is listed for this step.

## Glycolysis (Embden-Meyerhof pathway), glucose => pyruvate (module M00001, partly present)
1) alpha-D-Glucose => alpha-D-Glucose 6-phosphate. Reaction R01786 or R02189 or R09085. No gene is listed for this step.
2) alpha-D-Glucose 6-phosphate <=> D-Fructose 6-phosphate (R13199, EC 5.3.1.9). Catalysed by glucose/mannose-6-phosphate isomerase: AEM51_01515.
3) D-Fructose 6-phosphate => D-Fructose 1,6-bisphosphate. ATP + D-Fructose 6-phosphate <=> ADP + D-Fructose 1,6-bisphosphate (R00756, EC 2.7.1.11). Catalysed by 6-phosphofructokinase 1: AEM51_06165.
4) D-Fructose 1,6-bisphosphate <=> Glycerone phosphate + D-Glyceraldehyde 3-phosphate. Reaction R01068 (AEM51_00715), as in step 5 of module M00165.
5) Glycerone phosphate <=> D-Glyceraldehyde 3-phosphate. Reaction R01015 (AEM51_02055), as in step 1 of module M00002.
6) D-Glyceraldehyde 3-phosphate <=> 3-Phospho-D-glyceroyl phosphate. Reaction R01061 (AEM51_13650), as in step 2 of module M00002.
7) 3-Phospho-D-glyceroyl phosphate <=> 3-Phospho-D-glycerate. Reaction R01512 (pgk), as in step 3 of module M00002.
8) 3-Phospho-D-glycerate <=> 2-Phospho-D-glycerate. Reaction R01518 (AEM51_11730), as in step 4 of module M00002.
9) 2-Phospho-D-glycerate <=> Phosphoenolpyruvate. Reaction R00658 (eno), as in step 5 of module M00002.
10) Phosphoenolpyruvate => Pyruvate. Reaction R00200 (AEM51_12980), as in step 6 of module M00002.

## Propanoyl-CoA metabolism, propanoyl-CoA => succinyl-CoA (module M00741, partly present)
1) Propanoyl-CoA => (S)-Methylmalonyl-CoA. ATP + Propanoyl-CoA + HCO3- <=> ADP + Orthophosphate + (S)-Methylmalonyl-CoA (R01859, EC 6.4.1.3). Catalysed by propionyl-CoA carboxylase beta subunit: AEM51_08795.
2) (S)-Methylmalonyl-CoA => (R)-Methylmalonyl-CoA. (R)-Methylmalonyl-CoA <=> (S)-Methylmalonyl-CoA (R02765, EC 5.1.99.1). Catalysed by methylmalonyl-CoA/ethylmalonyl-CoA epimerase: AEM51_05730.
3) (R)-Methylmalonyl-CoA <=> Succinyl-CoA (R00833, EC 5.4.99.2). Catalysed by methylmalonyl-CoA mutase, N-terminal domain: AEM51_04255; methylmalonyl-CoA mutase, C-terminal domain: AEM51_13920.

## Serine biosynthesis, glycerate-3P => serine (module M00020, partly present)
1) 3-Phospho-D-glycerate => 3-Phosphonooxypyruvate. 3-Phospho-D-glycerate + NAD+ <=> 3-Phosphonooxypyruvate + NADH + H+ (R01513, EC 1.1.1.95). Catalysed by D-3-phosphoglycerate dehydrogenase / 2-oxoglutarate reductase: AEM51_03930, AEM51_09955.
2) 3-Phosphonooxypyruvate => O-Phospho-L-serine. O-Phospho-L-serine + 2-Oxoglutarate <=> 3-Phosphonooxypyruvate + L-Glutamate (R04173, EC 2.6.1.52). Catalysed by phosphoserine aminotransferase: AEM51_03935.
3) O-Phospho-L-serine => L-Serine. Reaction R00582. No gene is listed for this step.

## Further reactions
* Acetyl-CoA => Malonyl-CoA. ATP + Acetyl-CoA + HCO3- <=> ADP + Orthophosphate + Malonyl-CoA (R00742, EC 6.4.1.2). Catalysed by acetyl-CoA carboxylase, biotin carboxylase subunit: AEM51_05490, AEM51_09415; acetyl-CoA carboxylase carboxyl transferase subunit alpha: AEM51_01595; acetyl-CoA carboxylase carboxyl transferase subunit beta: AEM51_00720; acetyl-CoA carboxylase biotin carboxyl carrier protein: AEM51_09410.
* Crotonoyl-CoA <=> (S)-3-Hydroxybutanoyl-CoA. (S)-3-Hydroxybutanoyl-CoA <=> Crotonoyl-CoA + H2O (R03026, EC 4.2.1.150). Catalysed by short-chain-enoyl-CoA hydratase: AEM51_13915.
* (S)-3-Hydroxybutanoyl-CoA <=> Acetoacetyl-CoA. (S)-3-Hydroxybutanoyl-CoA + NAD+ <=> Acetoacetyl-CoA + NADH + H+ (R01975, EC 1.1.1.35). Catalysed by 3-hydroxyacyl-CoA dehydrogenase: AEM51_04050.
* Acetoacetyl-CoA <=> Acetyl-CoA. 2 Acetyl-CoA <=> CoA + Acetoacetyl-CoA (R00238, EC 2.3.1.9). Catalysed by acetyl-CoA C-acetyltransferase: AEM51_07445.
* Acetyl-CoA <=> Pyruvate. 2 Reduced ferredoxin + Acetyl-CoA + CO2 + 2 H+ <=> 2 Oxidized ferredoxin + Pyruvate + CoA (R01196, EC 1.2.7.11). Catalysed by 2-oxoglutarate/2-oxoacid ferredoxin oxidoreductase subunit alpha: AEM51_01565; 2-oxoglutarate/2-oxoacid ferredoxin oxidoreductase subunit beta: AEM51_01560.
* Acetoacetyl-CoA <=> (R)-3-Hydroxybutanoyl-CoA. (R)-3-Hydroxybutanoyl-CoA + NADP+ <=> Acetoacetyl-CoA + NADPH + H+ (R01977, EC 1.1.1.36). Catalysed by acetoacetyl-CoA reductase: AEM51_13715.
* (2S)-Ethylmalonyl-CoA <=> (2R)-Ethylmalonyl-CoA (R09979, EC 5.1.99.1). Catalysed by methylmalonyl-CoA/ethylmalonyl-CoA epimerase: AEM51_05730.
* Glycine => L-Serine. 5,10-Methylenetetrahydrofolate + Glycine + H2O <=> Tetrahydrofolate + L-Serine (R00945, EC 2.1.2.1). Catalysed by glycine hydroxymethyltransferase: glyA (AEM51_00865).
* Coenzyme M 7-mercaptoheptanoylthreonine-phosphate heterodisulfide => Coenzyme B + Coenzyme M. Coenzyme M 7-mercaptoheptanoylthreonine-phosphate heterodisulfide + Dihydromethanophenazine <=> Coenzyme B + Coenzyme M + Methanophenazine (R04540, EC 1.8.98.1). Catalysed by heterodisulfide reductase subunit D: AEM51_14180.
* Acetate => Acetyl-CoA. ATP + Acetate + CoA <=> AMP + Diphosphate + Acetyl-CoA (R00235, EC 6.2.1.1). Catalysed by acetyl-CoA synthetase: AEM51_08835.
* Formate + Tetrahydrofolate => 10-Formyltetrahydrofolate. Tetrahydrofolate + Formate + ATP <=> ADP + Orthophosphate + 10-Formyltetrahydrofolate (R00943, EC 6.3.4.3). Catalysed by formate--tetrahydrofolate ligase: AEM51_12045.
* 10-Formyltetrahydrofolate => 5,10-Methenyltetrahydrofolate. 5,10-Methenyltetrahydrofolate + H2O <=> 10-Formyltetrahydrofolate + H+ (R01655, EC 3.5.4.9). Catalysed by methylenetetrahydrofolate dehydrogenase (NADP+) / methenyltetrahydrofolate cyclohydrolase: AEM51_07235.
* 5,10-Methenyltetrahydrofolate => 5,10-Methylenetetrahydrofolate. 5,10-Methylenetetrahydrofolate + NADP+ <=> 5,10-Methenyltetrahydrofolate + NADPH (R01220, EC 1.5.1.5). Catalysed by methylenetetrahydrofolate dehydrogenase (NADP+) / methenyltetrahydrofolate cyclohydrolase: AEM51_07235.
* 5,10-Methylenetetrahydrofolate => 5-Methyltetrahydrofolate. 5-Methyltetrahydrofolate + NAD+ <=> 5,10-Methylenetetrahydrofolate + NADH + H+ (R07168, EC 1.5.1.54). Catalysed by methylenetetrahydrofolate reductase (NADH): AEM51_03450.
* Oxaloacetate => Phosphoenolpyruvate. ATP + Oxaloacetate <=> ADP + Phosphoenolpyruvate + CO2 (R00341, EC 4.1.1.49). Catalysed by phosphoenolpyruvate carboxykinase (ATP): AEM51_08195.
* (S)-Malate <=> Pyruvate + CO2. (S)-Malate + NADP+ <=> Pyruvate + CO2 + NADPH + H+ (R00216, EC 1.1.1.40). Catalysed by malate dehydrogenase (oxaloacetate-decarboxylating)(NADP+): AEM51_13690.
* D-Ribose 5-phosphate <=> 5-Phospho-alpha-D-ribose 1-diphosphate. ATP + D-Ribose 5-phosphate <=> AMP + 5-Phospho-alpha-D-ribose 1-diphosphate (R01049, EC 2.7.6.1). Catalysed by ribose-phosphate pyrophosphokinase: AEM51_02135.
* (Z)-But-2-ene-1,2,3-tricarboxylate <=> (2S,3R)-3-Hydroxybutane-1,2,3-tricarboxylate. (2S,3R)-3-Hydroxybutane-1,2,3-tricarboxylate <=> (Z)-But-2-ene-1,2,3-tricarboxylate + H2O (R04425, EC 4.2.1.99). Catalysed by aconitate hydratase A / 2-methylisocitrate dehydratase: AEM51_11885.
* Pyruvate => Acetyl-CoA. Pyruvate + CoA + NAD+ <=> Acetyl-CoA + CO2 + NADH + H+ (R00209, EC 1.2.1.104). Catalysed by pyruvate dehydrogenase E1 component subunit alpha: AEM51_13795; pyruvate dehydrogenase E1 component subunit beta: AEM51_02915; dihydrolipoyl dehydrogenase: AEM51_10635, AEM51_11925.
* (S)-3-Hydroxybutanoyl-CoA <=> Acetoacetyl-CoA. (S)-3-Hydroxybutanoyl-CoA + NADP+ <=> Acetoacetyl-CoA + NADPH + H+ (R01976, EC 1.1.1.157). Catalysed by 3-hydroxybutyryl-CoA dehydrogenase: AEM51_01095, AEM51_07940, AEM51_13250.
* 2-Oxoglutarate => Succinyl-CoA. 2-Oxoglutarate + CoA + NAD+ <=> Succinyl-CoA + CO2 + NADH + H+ (R08549, EC 1.2.1.105). Catalysed by 2-oxoglutarate dehydrogenase E1 component: AEM51_00935; dihydrolipoyl dehydrogenase: AEM51_10635, AEM51_11925; 2-oxoglutarate dehydrogenase E2 component (dihydrolipoamide succinyltransferase): AEM51_04410, AEM51_12480.
* alpha-D-Glucose 6-phosphate <=> beta-D-Fructose 6-phosphate (R02740, EC 5.3.1.9). Catalysed by glucose/mannose-6-phosphate isomerase: AEM51_01515.

## Modules complete in this genome
* Citrate cycle, first carbon oxidation, oxaloacetate => 2-oxoglutarate (M00010)
* Citrate cycle, second carbon oxidation, 2-oxoglutarate => oxaloacetate (M00011)
* Glycolysis, core module involving three-carbon compounds (M00002)
* PRPP biosynthesis, ribose-5P => PRPP (M00005)
* Pentose phosphate pathway, non-oxidative phase, fructose-6P => ribose-5P (M00007)
* Citrate cycle (TCA cycle, Krebs cycle) (M00009)
* Glycine cleavage system (M00621)
